Path2Models BMID000000142504: Tyrosine metabolism
Organism: Enterococcus faecalis str. Symbioflor 1
1 reaction and 1 gene.
The model assigns no subsystems; reactions are grouped by the KEGG pathway of their KEGG reaction, so a group may be only a fragment of its pathway. Arrows are two-way because the pipeline did not curate directions.

reaction | equation | compartment | EC | gene rule | PMID
3,4-dihydroxyphenylethyleneglycol:NAD+ oxidoreductase | 3,4-dihydroxyphenylethyleneglycol + NAD(+) <=> H(+) + NADH(2-) + 3,4-dihydroxymandelaldehyde | intracellular | 1.1.1.1 | EFS1_0725 | -